One subsystem of EMBL GEMs Pseudoxanthomonas mexicana CCH9 G4, a genome-scale metabolic model of Pseudoxanthomonas mexicana CCH9 G4: 11 reactions and 7 genes.
The model file names no subsystems; reactions are grouped by the subsystem or pathway that their identifiers have in BiGG, VMH, KEGG or MetaCyc, so a group may be only a fragment of its pathway.

- H2O + Two linked disacharide pentapeptide and tripeptide murein units (uncrosslinked, middle of chain) → D-Alanine + Two linked disacharide tetrapeptide and tripeptide murein units (uncrosslinked, middle of chain) in the periplasm. Murein D,D-carboxypeptidase (murein5p3p) (periplasm) (EC 3.4.16.4), encoded by WP_062357298.1.
- H2O + Two linked disacharide tetrapeptide and tripeptide murein units (uncrosslinked, middle of chain) → D-Alanine + Two linked disacharide tripeptide murein units (uncrosslinked, middle of chain) in the periplasm. Murein L,D-carboxypeptidase (murein4p3p) (periplasm) (EC 3.4.17.13), no gene assigned.
- 2 Undecaprenyl-diphospho-N-acetylmuramoyl-(N-acetylglucosamine)-L-ala-D-glu-meso-2,6-diaminopimeloyl-D-ala-D-ala [cytosol] → 2 H+ [cytosol] + 2 Undecaprenyl diphosphate [cytosol] + Two linked disacharide pentapeptide murein units (uncrosslinked, middle of chain) [periplasm]. Murein polymerizing transglycosylase, encoded by WP_062355519.1 or WP_062357374.1 or WP_062357612.1 or (WP_062355050.1 and WP_062355519.1) or (WP_062355050.1 and WP_062357374.1) or (WP_062355050.1 and WP_062357612.1).
- Two linked disacharide pentapeptide murein units (uncrosslinked, middle of chain) → D-Alanine + Two disacharide linked murein units, pentapeptide crosslinked tetrapeptide (A2pm->D-ala) (middle of chain) in the periplasm. Murein crosslinking transpeptidase 1A:(A2pm->D-ala) (periplasm), encoded by WP_062355519.1 or WP_062357612.1 or WP_062357747.1.
- H2O + Two disacharide linked murein units, pentapeptide crosslinked tetrapeptide (A2pm->D-ala) (middle of chain) → D-Alanine + Two disacharide linked murein units, tetrapeptide corsslinked tetrapeptide (A2pm->D-ala) (middle of chain) in the periplasm. Murein D,D-carboxypeptidase (murein5px4p) (periplasm) (EC 3.4.16.4), encoded by WP_062357298.1.
- Two linked disacharide pentapeptide murein units (uncrosslinked, middle of chain) → D-Alanyl-D-alanine + Two disacharide linked murein units, pentapeptide corsslinked tripeptide (A2pm->A2pm) (middle of chain) in the periplasm. Murein crosslinking transpeptidase 1B:(A2pm->A2pm) (periplasm), encoded by WP_062355519.1 or WP_062357612.1.
- H2O + Two linked disacharide pentapeptide murein units (uncrosslinked, middle of chain) → D-Alanine + Two linked disacharide pentapeptide and tetrapeptide murein units (uncrosslinked, middle of chain) in the periplasm. Murein D,D-carboxypeptidase (murein5p5p) (periplasm) (EC 3.4.16.4), encoded by WP_062357298.1.
- H2O + Two linked disacharide pentapeptide and tetrapeptide murein units (uncrosslinked, middle of chain) → D-Alanine + Two linked disacharide tetrapeptide murein units (uncrosslinked, middle of chain) in the periplasm. Murein D,D-carboxypeptidase (murein5p4p) (periplasm) (EC 3.4.16.4), encoded by WP_062357298.1.
- Undecaprenyl-diphospho-N-acetylmuramoyl-(N-acetylglucosamine)-L-ala-D-glu-meso-2,6-diaminopimeloyl-D-ala-D-ala [cytosol] + Two linked disacharide pentapeptide murein units (uncrosslinked, middle of chain) [periplasm] → H+ [cytosol] + Undecaprenyl diphosphate [cytosol] + Three linked disacharide pentapeptide murein units (uncrosslinked, middle of chain) [periplasm]. Murein polymerizing transglycosylase 2 (three linked units), encoded by WP_062355519.1 or WP_062357374.1 or WP_062357612.1 or WP_062358565.1 or (WP_062355050.1 and WP_062355519.1) or (WP_062355050.1 and WP_062357374.1) or (WP_062355050.1 and WP_062357612.1).
- Three linked disacharide pentapeptide murein units (uncrosslinked, middle of chain) → 2 D-Alanine + Three disacharide linked murein units (pentapeptide crosslinked tetrapeptide (A2pm->D-ala) tetrapeptide corsslinked tetrapeptide (A2pm->D-ala)) (middle of chain) in the periplasm. Murein crosslinking transpeptidase 1A:(A2pm->D-ala) (periplasm), encoded by WP_062355519.1 or WP_062357612.1 or WP_062357747.1.
- H2O + Three disacharide linked murein units (pentapeptide crosslinked tetrapeptide (A2pm->D-ala) tetrapeptide corsslinked tetrapeptide (A2pm->D-ala)) (middle of chain) → D-Alanine + Three disacharide linked murein units (tetrapeptide crosslinked tetrapeptide (A2pm->D-ala) & tetrapeptide corsslinked tetrapeptide (A2pm->D-ala)) (middle of chain) in the periplasm. Murein D,D-carboxypeptidase (murein5px4px4p) (periplasm) (EC 3.4.16.4), encoded by WP_062357298.1.

Genes: WP_062355519.1, WP_062357612.1, WP_062357747.1, WP_062357298.1, WP_062357374.1, WP_062355050.1, WP_062358565.1

Subsystem: Murein Biosynthesis